One subsystem of 1262943.0 (lanl/friendlyNets), a genome-scale metabolic model of Roseburia sp. CAG:197: 8 reactions and 11 genes.
The model file names no subsystems; reactions are grouped by the subsystem or pathway that their identifiers have in BiGG, VMH, KEGG or MetaCyc, so a group may be only a fragment of its pathway.

- H2O + Maltose -> 2 D-Glucose in the cytosol. maltose glucohydrolase (EC 3.2.1.20), encoded by CDA24651.1.
- Maltose + Maltotetraose <-> D-Glucose + Maltopentaose in the cytosol. Amylomaltase (maltotetraose) (EC 2.4.1.25, 2.4.1.8, 3.2.1.20), encoded by CDA24475.1 or CDA24148.1.
- Phosphate + Maltose <-> beta-D-Glucose 1-phosphate + D-Glucose in the cytosol. Maltose:phosphate 1-beta-D-glucosyltransferase (EC 2.4.1.8), encoded by CDA24713.1 or CDA24681.1.
- Maltose + Maltopentaose <-> Maltohexaose + D-Glucose in the cytosol. Amylomaltase (maltopentaose) (EC 2.4.1.25, 2.4.1.8, 3.2.1.20), encoded by CDA24475.1 or CDA24148.1.
- Amylotriose + Maltose <-> D-Glucose + Maltotetraose in the cytosol. Amylomaltase (maltotriose) (EC 2.4.1.25, 2.4.1.8, 3.2.1.20), encoded by CDA24475.1 or CDA24148.1.
- Phosphate + CELB <-> D-Glucose + Glucose-1-phosphate in the cytosol. cellobiose:phosphate alpha-D-glucosyltransferase (EC 2.4.1.20), encoded by CDA24208.1.
- ATP + Glucose-1-phosphate -> ADPglucose + PPi in the cytosol. ATP:alpha-D-glucose-1-phosphate adenylyltransferase (EC 2.7.7.27), encoded by (CDA24448.1 or CDA24449.1 or CDA25410.1) and CDA25409.1.
- CELB + H2O -> 2 D-Glucose in the cytosol. cellobiose glucohydrolase (EC 3.2.1.21, 3.2.1.74), encoded by CDA24696.1.

Genes: CDA24651.1, CDA24475.1, CDA24148.1, CDA24448.1, CDA24449.1, CDA25410.1, CDA25409.1, CDA24713.1, CDA24681.1, CDA24696.1, CDA24208.1

Subsystem: Starch and sucrose metabolism